Organism: Homo sapiens
Category: Metabolic

## Description
A triglyceride (TG, triacylglycerol, TAG, or triacylglyceride) is an ester derived from glycerol and three fatty acids. Triglycerides are the main constituents of body fat in humans and other animals, as well as vegetable fat. They are also present in the blood to enable the bidirectional transference of adipose fat and blood glucose from the liver, and are a major component of human skin oils. (Wikipedia) De novo biosynthesis of triglycerides is also known as the phosphatidic acid pathway, and it is mainly associated with the liver and adipose tissue. All membrane-localized enzymes are coloured dark green in the image. First, dihydroxyacetone phosphate (or glycerone phosphate) from glycolysis is used by the cytosolic enzyme glycerol-3-phosphate dehydrogenase [NAD(+)] to synthesize sn-glycerol 3-phosphate. Second, the mitochondrial outer membrane enzyme glycerol-3-phosphate acyltransferase esterifies an acyl-group to the sn-1 position of sn-glycerol 3-phosphate to form 1-acyl-sn-glycerol 3-phosphate (lysophosphatidic acid or LPA). The next three steps are localized to the endoplasmic reticulum membrane. The enzyme 1-acyl-sn-glycerol-3-phosphate acyltransferase converts LPA into phosphatidic acid (1,2-diacyl-sn-glycerol 3-phosphate) by esterifying an acyl-group to the sn-2 position of the glycerol backbone. Next, magnesium-dependent phosphatidate phosphatase catalyzes the conversion of phosphatidic acid into diacylglycerol. Last, the enzyme diacylglycerol O-acyltransferase synthesizes triacylglycerol from diacylglycerol and a fatty acyl-CoA.

## Steps
1. NADH + Dihydroxyacetone phosphate + Hydrogen Ion => NAD + Glycerol 3-phosphate; enzyme: Glycerol-3-phosphate dehydrogenase [NAD(+)], cytoplasmic (GPD1)
2. Pentadecanoyl-CoA + Glycerol 3-phosphate => Coenzyme A + LPA(15:0/0:0); enzyme: Glycerol-3-phosphate acyltransferase 1, mitochondrial (GPAM)
3. alpha-Linolenoyl-CoA + LPA(15:0/0:0) => Coenzyme A + PA(15:0/18:3(9Z,12Z,15Z)); enzyme: 1-acyl-sn-glycerol-3-phosphate acyltransferase alpha (AGPAT1)
4. Water + PA(15:0/18:3(9Z,12Z,15Z)) => DG(15:0/18:3(9Z,12Z,15Z)/0:0) + Phosphate; enzyme: Phosphatidate phosphatase LPIN1 (LPIN1)
5. Stearoyl-CoA + DG(15:0/18:3(9Z,12Z,15Z)/0:0) => Coenzyme A + TG(15:0/18:3(9Z,12Z,15Z)/18:0); enzyme: Diacylglycerol O-acyltransferase 1 (DGAT1)

## Linked pathways
Glycolysis via Dihydroxyacetone phosphate

## Proteins
Glycerol-3-phosphate acyltransferase 1, mitochondrial (GPAM, Q9HCL2); Glycerol-3-phosphate dehydrogenase [NAD(+)], cytoplasmic (GPD1, P21695); 1-acyl-sn-glycerol-3-phosphate acyltransferase alpha (AGPAT1, Q99943); Diacylglycerol O-acyltransferase 1 (DGAT1, O75907); Phosphatidate phosphatase LPIN1 (LPIN1, Q14693)

## Metabolites
Coenzyme A; DG(15:0/18:3(9Z,12Z,15Z)/0:0); Dihydroxyacetone phosphate; Glycerol 3-phosphate; Hydrogen Ion; LPA(15:0/0:0); NAD; NADH; PA(15:0/18:3(9Z,12Z,15Z)); Pentadecanoyl-CoA; Phosphate; Stearoyl-CoA; TG(15:0/18:3(9Z,12Z,15Z)/18:0); Water; alpha-Linolenoyl-CoA

## References
PMID 18238778, PMID 21873652, PMID 16214399, PMID 8944226, PMID 24549054, PMID 7772607, PMID 14702039, PMID 17974005

Pathway: De Novo Triacylglycerol Biosynthesis TG(15:0/18:3(9Z,12Z,15Z)/18:0) (SMP0017460, PW018335)